Pathway: Methane metabolism - Sphingobium sp. JS3065
KEGG pathway spjs00680
Organism: Sphingobium sp. JS3065 (Prokaryotes > Bacteria > Alphaproteobacteria > Sphingobium)
Projected from a reference pathway through KEGG orthologs, so not all of it need apply to this organism.
Only part of this genome's gene assignments is listed here.
Class: Metabolism > Energy metabolism

Methane is metabolized principally by methanotrophs and methanogens in the global carbon cycle. Methanotrophs consume methane as the only source of carbon, while methanogens produce methane as a metabolic byproduct. Methylotrophs, which are microorganisms that can obtain energy for growth by oxidizing one-carbon compounds, such as methanol and methane, are situated between methanotrophs and methanogens. Methanogens can obtain energy for growth by converting a limited number of substrates to methane under anaerobic conditions. Three types of methanogenic pathways are known: CO2 to methane, methanol to methane, and acetate to methane. Methanogens use 2-mercaptoethanesulfonate (CoM; coenzyme M) as the terminal methyl carrier in methanogenesis and have four enzymes for CoM biosynthesis. Coenzyme B-Coenzyme M heterodisulfide reductase (Hdr), requiring for the final reaction steps of methanogenic pathway, is divided into two types: cytoplasmic HdrABC in most methanogens and membrane-bound HdrED in Methanosarcina species. In methanotrophs and methyltrophs methane is oxidized to form formaldehyde, which is at the diverging point for further oxidation to CO2 for energy source and assimilation for biosynthesis. There are three pathways that convert formaldehyde to C2 or C3 compounds: serine pathway, ribulose monophosphate pathway, and xylulose monophosphate pathway. The first two pathways are found in prokaryotes and the third is found in yeast. As a special case of methylotrophs, various amines can be used as carbon sources in trimethylamine metabolism.

## F420 biosynthesis, archaea (module M00378, partly present)
1) 5-Amino-6-(1-D-ribitylamino)uracil => 5-Amino-5-(4-hydroxybenzyl)-6-(D-ribitylimino)-5,6-dihydrouracil. 5-Amino-6-(1-D-ribitylamino)uracil + L-Tyrosine + S-Adenosyl-L-methionine <=> 5-Amino-5-(4-hydroxybenzyl)-6-(D-ribitylimino)-5,6-dihydrouracil + Iminoglycine + L-Methionine + 5'-Deoxyadenosine (R12161, EC 2.5.1.147). Catalysed by FO synthase: cofH (NUH86_09700), cofH (NUH86_20265).
2) 5-Amino-5-(4-hydroxybenzyl)-6-(D-ribitylimino)-5,6-dihydrouracil => 7,8-Didemethyl-8-hydroxy-5-deazariboflavin. 5-Amino-5-(4-hydroxybenzyl)-6-(D-ribitylimino)-5,6-dihydrouracil + S-Adenosyl-L-methionine <=> 7,8-Didemethyl-8-hydroxy-5-deazariboflavin + Ammonia + L-Methionine + 5'-Deoxyadenosine (R12162, EC 4.3.1.32). Catalysed by FO synthase: cofH.
3) New starting compound: (2S)-2-Phospholactate => (2S)-Lactyl-2-diphospho-5'-guanosine. (2S)-2-Phospholactate + GTP <=> (2S)-Lactyl-2-diphospho-5'-guanosine + Diphosphate (R09397, EC 2.7.7.68). Catalysed by 2-phospho-L-lactate/phosphoenolpyruvate guanylyltransferase: cofC (NUH86_01050).
4) (2S)-Lactyl-2-diphospho-5'-guanosine + 7,8-Didemethyl-8-hydroxy-5-deazariboflavin => Coenzyme F420-0. 7,8-Didemethyl-8-hydroxy-5-deazariboflavin + (2S)-Lactyl-2-diphospho-5'-guanosine <=> Coenzyme F420-0 + GMP (R09398, EC 2.7.8.28). Catalysed by LPPG:FO 2-phospho-L-lactate transferase: cofD (NUH86_01045).
5) Coenzyme F420-0 => Coenzyme F420-1. Coenzyme F420-0 + GTP + L-Glutamate <=> Coenzyme F420-1 + GDP + Orthophosphate (R09399, EC 6.3.2.31). Catalysed by coenzyme F420-0:L-glutamate ligase / coenzyme F420-1:gamma-L-glutamate ligase: cofE (NUH86_01040).
6) Coenzyme F420-1 => Coenzyme F420. Coenzyme F420-1 + GTP + L-Glutamate <=> Coenzyme F420 + GDP + Orthophosphate (R09400, EC 6.3.2.34). Catalysed by coenzyme F420-0:L-glutamate ligase / coenzyme F420-1:gamma-L-glutamate ligase: cofE.

## Serine biosynthesis, glycerate-3P => serine (module M00020, partly present)
1) 3-Phospho-D-glycerate => 3-Phosphonooxypyruvate. 3-Phospho-D-glycerate + NAD+ <=> 3-Phosphonooxypyruvate + NADH + H+ (R01513, EC 1.1.1.95). Catalysed by D-3-phosphoglycerate dehydrogenase / 2-oxoglutarate reductase: serA (NUH86_13070).
2) 3-Phosphonooxypyruvate => O-Phospho-L-serine. Reaction R04173.
3) O-Phospho-L-serine => L-Serine. O-Phospho-L-serine + H2O <=> L-Serine + Orthophosphate (R00582, EC 3.1.3.3). Catalysed by phosphoserine phosphatase: serB (NUH86_07115).

## Further reactions
- 2-Phospho-D-glycerate <=> Phosphoenolpyruvate. 2-Phospho-D-glycerate <=> Phosphoenolpyruvate + H2O (R00658, EC 4.2.1.11). Catalysed by enolase 1/2/3: eno (NUH86_07205).
- Phosphoenolpyruvate => Oxaloacetate. Orthophosphate + Oxaloacetate <=> H2O + Phosphoenolpyruvate + CO2 (R00345, EC 4.1.1.31). Catalysed by phosphoenolpyruvate carboxylase: ppc (NUH86_15090).
- Oxaloacetate => (S)-Malate. (S)-Malate + NAD+ <=> Oxaloacetate + NADH + H+ (R00342, EC 1.1.1.37). Catalysed by malate dehydrogenase: mdh (NUH86_09395).
- Acetyl phosphate <=> Acetyl-CoA. Acetyl-CoA + Orthophosphate <=> CoA + Acetyl phosphate (R00230, EC 2.3.1.8). Catalysed by phosphate acetyltransferase: NUH86_04995.
- Acetate <=> Acetyl-CoA. ATP + Acetate + CoA <=> AMP + Diphosphate + Acetyl-CoA (R00235, EC 6.2.1.1). Catalysed by acetyl-CoA synthetase: acs (NUH86_15010), acs (NUH86_19230).
- (2R)-3-Sulfolactate => 3-Sulfopyruvate. (2R)-3-Sulfolactate + NAD+ <=> 3-Sulfopyruvate + NADH + H+ (R07136, EC 1.1.1.37). Catalysed by malate dehydrogenase: mdh.
- D-Fructose 1,6-bisphosphate => D-Fructose 6-phosphate. D-Fructose 1,6-bisphosphate + H2O <=> D-Fructose 6-phosphate + Orthophosphate (R00762, EC 3.1.3.11). Catalysed by fructose-1,6-bisphosphatase II / sedoheptulose-1,7-bisphosphatase: glpX (NUH86_17315).
- 2-Phospho-D-glycerate <=> 3-Phospho-D-glycerate (R01518, EC 5.4.2.11). Catalysed by 2,3-bisphosphoglycerate-dependent phosphoglycerate mutase: gpmA (NUH86_03390).
- Phosphoenolpyruvate => Enolpyruvoyl-2-diphospho-5'-guanosine. Phosphoenolpyruvate + GTP <=> Enolpyruvoyl-2-diphospho-5'-guanosine + Diphosphate (R12646, EC 2.7.7.105). Catalysed by 2-phospho-L-lactate/phosphoenolpyruvate guanylyltransferase: cofC.
- Enolpyruvoyl-2-diphospho-5'-guanosine + 7,8-Didemethyl-8-hydroxy-5-deazariboflavin => Dehydro coenzyme F420-0. Enolpyruvoyl-2-diphospho-5'-guanosine + 7,8-Didemethyl-8-hydroxy-5-deazariboflavin <=> GMP + Dehydro coenzyme F420-0 (R12648, EC 2.7.8.28). Catalysed by LPPG:FO 2-phospho-L-lactate transferase: cofD.
- Formate => CO2. Formate + NAD+ <=> H+ + CO2 + NADH (R00519, EC 1.17.1.9). Catalysed by formate dehydrogenase major subunit: fdhF (NUH86_19275); formate dehydrogenase iron-sulfur subunit: NUH86_19280; formate dehydrogenase subunit gamma: NUH86_19285.
- Pyruvate => Phosphoenolpyruvate. ATP + Pyruvate + H2O <=> AMP + Phosphoenolpyruvate + Orthophosphate (R00199, EC 2.7.9.2). Catalysed by pyruvate, water dikinase: ppsA (NUH86_04570).
- S-(Hydroxymethyl)glutathione => S-Formylglutathione. S-(Hydroxymethyl)glutathione + NAD+ <=> S-Formylglutathione + NADH + H+ (R06983, EC 1.1.1.284). Catalysed by S-(hydroxymethyl)glutathione dehydrogenase / alcohol dehydrogenase: NUH86_19705.
- S-Formylglutathione => Formate. S-Formylglutathione + H2O <=> Formate + Glutathione (R00527, EC 3.1.2.12). Catalysed by S-formylglutathione hydrolase: fghA (NUH86_19710).
